S1SBMLmodel (Benjamin-Reyes-S/MitoCore-curation-workflow), a genome-scale metabolic model of Homo sapiens: subsystems with one or two reactions

Objective Function - ATP
1. OF ATP MitoCore Maximum ATP production (ATP hydrolysis) (OF_ATP_MitoCore)
   H2O + ATP => ADP + Orthophosphate + H + Biomass  (cytosol)

Objective Function - Heme
1. OF HEME MitoCore Maximum Heme production (OF_HEME_MitoCore)
   Heme => Biomass  (mitochondrion)

Objective Function - Lipid synthesis
1. OF LIPID MitoCore Maximum lipid synthesis (Mito Inner Membrane) (OF_LIPID_MitoCore)
   0.4 Phosphatidylcholine + 0.34 Phosphatidylethanolamine + 0.3 Phosphatidylserine + 0.18 Cardiolipin => Biomass  (mitochondrion)

Objective Function - Protein Synthesis
1. OF PROTEIN MitoCore Maxmium production of amino acids for protein synthesis (OF_PROTEIN_MitoCore)
   0.19 L-Histidine + 0.43 L-Isoleucine + 0.82 L-Leucine + 0.89 L-Lysine + 0.23 L-Methionine + 0.39 L-Phenylalanine + 0.47 L-Threonine + 0.02 L-Tryptophan + 0.53 L-Valine + 0.54 L-Arginine + 0.53 L-Aspartate + 0.07 L-Cysteine + 0.58 L-Glutamate + 0.49 L-Glutamine + 0.81 Glycine + 0.62 L-Proline + 0.59 L-Serine + 0.24 L-Tyrosine + 0.42 L-Asparagine + 0.76 L-Alanine => Biomass  (mitochondrion)

Reductive carboxylation / Acetyl-CoA production for biosynthesis
1. ACITL ATP + Citrate + CoA --> ADP + Orthophosphate + Acetyl-CoA + Oxaloacetate (ACITL), EC 2.3.3.8
   ATP + CoA + Citrate => ADP + Orthophosphate + Acetyl-CoA + Oxaloacetate  (cytosol)
   Genes: ACLY

Butanoate metabolism
1. FACOAL40im ATP + Butanoic acid + CoA --> AMP + Diphosphate + Butanoyl-CoA (FACOAL40im), EC 6.2.1.2
   ATP [mitochondrion] + CoA [mitochondrion] + Butanoic acid [mitochondrion] + 7.27859 prot_pool pseudometabolite for unmeasured proteins [autoPACMEN] => AMP [mitochondrion] + Diphosphate [mitochondrion] + Butanoyl-CoA [mitochondrion]
   Genes: ACSM3 or ACSM6

Ketogenesis
1. HMGCOASim Acetyl-CoA + H2O + Acetoacetyl-CoA --> S)-3-Hydroxy-3-methylglutaryl-CoA + CoA (HMGCOASim), EC 2.3.3.10
   H2O [mitochondrion] + Acetyl-CoA [mitochondrion] + Acetoacetyl-CoA [mitochondrion] + 65.3184 prot_pool pseudometabolite for unmeasured proteins [autoPACMEN] => H [mitochondrion] + CoA [mitochondrion] + (S)-3-Hydroxy-3-methylglutaryl-CoA [mitochondrion]
   Genes: HMGCS2 Closed in the default model.

Threonine degradation
1. THRD L L-Threonine --> 2-Oxobutanoate + Ammonia (THRD_L), EC 4.3.1.19
   L-Threonine [cytosol] + 0.526008 prot_pool pseudometabolite for unmeasured proteins [autoPACMEN] => Ammonia [cytosol] + 2-Oxobutanoate [cytosol]
   Genes: SDS or SDSL
2. r1155 2-oxobutanoate transport into mitochondrion (r1155)
   H [cytosol] + 0.18 Proton Motive Force [cytosol] + 2-Oxobutanoate [cytosol] => H [mitochondrion] + 0.18 Proton Motive Force [mitochondrion] + 2-Oxobutanoate [mitochondrion]
   Genes: unknown gene

Cysteine degradation III
1. r0193 L-Cysteine + H2O --> Hydrogen sulfide + Pyruvate + Ammonia (r0193), EC 4.4.1.1
   H2O [cytosol] + L-Cysteine [cytosol] + 28.4215 prot_pool pseudometabolite for unmeasured proteins [autoPACMEN] => Ammonia [cytosol] + H [cytosol] + Pyruvate [cytosol] + Hydrogen sulfide [cytosol]
   Genes: CTH

Proline degradation
1. PROD2mB MitoCore Proline + Q --> (S)-1-Pyrroline-5-carboxylate + QH2 (PROD2mB_MitoCore), EC 1.5.5.2
   Ubiquinone [mitochondrion] + L-Proline [mitochondrion] + 1.92826 prot_pool pseudometabolite for unmeasured proteins [autoPACMEN] => H [mitochondrion] + Ubiquinol [mitochondrion] + (S)-1-Pyrroline-5-carboxylate [mitochondrion]
   Genes: PRODH

Proline degradation/synthesis
1. G5SADrm L-Glutamate 5-semialdehyde --> (S)-1-Pyrroline-5-carboxylate + H2O (G5SADrm)
   L-Glutamate 5-semialdehyde <=> H2O + H + (S)-1-Pyrroline-5-carboxylate  (mitochondrion)
   Genes: Non-Enzymatic

GABA shunt - transport
1. 4ABUTtm 4-aminobutanoate (GABA) mitochondrial transport (4ABUTtm)
   4-Aminobutanoate [cytosol] <=> 4-Aminobutanoate [mitochondrion]
   Genes: unknown gene

Serine degradation
1. r0060 L-Serine --> Pyruvate + Ammonia (r0060), EC 4.3.1.17, 4.3.1.19
   L-Serine [cytosol] + 2.53107 prot_pool pseudometabolite for unmeasured proteins [autoPACMEN] => Ammonia [cytosol] + Pyruvate [cytosol]
   Genes: SDS or SRR or SDSL

Citrulline biosynthesis
1. CBPSam 2 ATP + Ammonia + HCO3 --> 2 ADP + Orthophosphate + Carbamoyl phosphate (CBPSam), EC 6.3.4.16
   Ammonia [mitochondrion] + 2 ATP [mitochondrion] + HCO3- [mitochondrion] + 10.2958 prot_pool pseudometabolite for unmeasured proteins [autoPACMEN] => 2 H [mitochondrion] + 2 ADP [mitochondrion] + Orthophosphate [mitochondrion] + Carbamoyl phosphate [mitochondrion]
   Genes: CPS1
2. OCBTm Carbamoyl phosphate + L-Ornithine --> Orthophosphate + L-Citrulline (OCBTm), EC 2.1.3.3
   L-Ornithine [mitochondrion] + Carbamoyl phosphate [mitochondrion] + 0.227783 prot_pool pseudometabolite for unmeasured proteins [autoPACMEN] => H [mitochondrion] + Orthophosphate [mitochondrion] + L-Citrulline [mitochondrion]
   Genes: OTC

NOS Signalling
1. NOS1 L-Arginine + Oxygen + NADPH + H+ --> N-(omega)-Hydroxyarginine + NADP+ + H2O (NOS1), EC 1.14.13.39
   Oxygen [cytosol] + H [cytosol] + NADPH [cytosol] + L-Arginine [cytosol] + 7.43294 prot_pool pseudometabolite for unmeasured proteins [autoPACMEN] => H2O [cytosol] + NADP [cytosol] + N(omega)-Hydroxyarginine [cytosol]
   Genes: NOS2
2. NOS2 NADPH + 2 N-(omega)-Hydroxyarginine + 2 Oxygen + H+ --> NADP+ + 2 Nitric oxide + 2 L-Citrulline + 2 H2O (NOS2), EC 1.14.13.39
   Oxygen [cytosol] + NADPH [cytosol] + N(omega)-Hydroxyarginine [cytosol] + 7.43294 prot_pool pseudometabolite for unmeasured proteins [autoPACMEN] => H2O [cytosol] + H [cytosol] + NADP [cytosol] + L-Citrulline [cytosol] + Nitric oxide [cytosol]
   Genes: NOS2

Glutathione degradation
1. r0129 Glutathione + H2O --> Cys-Gly + L-Glutamate (r0129), EC 3.4.19.13
   H2O [cytosol] + Glutathione [cytosol] + 1.12693 prot_pool pseudometabolite for unmeasured proteins [autoPACMEN] => L-Glutamate [cytosol] + Cys-Gly [cytosol]
   Genes: GGT6 or GGT7
2. AMPTASECG Cys-Gly + H2O --> L-Cysteine + Glycine (AMPTASECG), EC 3.4.11.2
   H2O [cytosol] + Cys-Gly [cytosol] + 6.0253 prot_pool pseudometabolite for unmeasured proteins [autoPACMEN] => Glycine [cytosol] + L-Cysteine [cytosol]
   Genes: ANPEP

Asparagine synthesis
1. ASNS1 ATP + L-Aspartate + L-Glutamine + H2O --> AMP + Diphosphate + L-Asparagine + L-Glutamate (ASNS1), EC 6.3.5.4
   H2O [cytosol] + ATP [cytosol] + L-Aspartate [cytosol] + L-Glutamine [cytosol] + 9.21678 prot_pool pseudometabolite for unmeasured proteins [autoPACMEN] => H [cytosol] + L-Glutamate [cytosol] + AMP [cytosol] + Diphosphate [cytosol] + L-Asparagine [cytosol]
   Genes: ASNS

Asparagine degradation
1. r0127 L-Asparagine + H2O --> L-Aspartate + Ammonia (r0127), EC 3.5.1.1
   H2O [cytosol] + L-Asparagine [cytosol] + 0.259187 prot_pool pseudometabolite for unmeasured proteins [autoPACMEN] => Ammonia [cytosol] + L-Aspartate [cytosol]
   Genes: ASPG

Beta-alanine synthesis
1. ASP1DC L-Aspartate --> beta-Alanine + CO2 (ASP1DC), EC 4.1.1.11
   H [cytosol] + L-Aspartate [cytosol] + 12.6594 prot_pool pseudometabolite for unmeasured proteins [autoPACMEN] => CO2 [cytosol] + beta-Alanine [cytosol]
   Genes: GADL1 Closed in the default model.

Acetate production
1. ACOAHi Acetyl-CoA + H2O --> CoA + Acetate (ACOAHi), EC 3.1.2.1
   H2O [cytosol] + Acetyl-CoA [cytosol] + 2.37351 prot_pool pseudometabolite for unmeasured proteins [autoPACMEN] => H [cytosol] + CoA [cytosol] + Acetate [cytosol]
   Genes: ACOT12

Ketogenesis / Leucine degradation
1. HMGLm (S)-3-Hydroxy-3-methylglutaryl-CoA --> Acetyl-CoA + Acetoacetate (HMGLm_GPRSPLIT_1), EC 4.1.3.4
   (S)-3-Hydroxy-3-methylglutaryl-CoA [mitochondrion] + 0.00351335 Pseudo-metabolite of protein ENSG00000117305 [sMOMENT] + 0.120719 prot_pool pseudometabolite for unmeasured proteins [autoPACMEN] => Acetyl-CoA [mitochondrion] + Acetoacetate [mitochondrion]
   Genes: HMGCL

Tryptophan / Lysine Metabolism
1. 2OXOADOXm 2-Oxoadipate + CoA + NAD+ --> Glutaryl-CoA + CO2 + NADH + H+ (2OXOADOXm_GPRSPLIT_1), EC 1.2.4.2, 2.3.1.61, 1.8.1.4
   NAD [mitochondrion] + 2-Oxoadipate [mitochondrion] + CoA [mitochondrion] + 0.00104822 Pseudo-metabolite of protein ENSG00000105953 [sMOMENT] + 0.00104822 Pseudo-metabolite of protein ENSG00000119689 [sMOMENT] + 0.00104822 Pseudo-metabolite of protein ENSG00000091140 [sMOMENT] + 0.22942 prot_pool pseudometabolite for unmeasured proteins [autoPACMEN] => NADH [mitochondrion] + CO2 [mitochondrion] + Glutaryl-CoA [mitochondrion]
   Genes: OGDH and DLST and DLD
2. r0541 Glutaryl-CoA + Q --> QH2 + Crotonoyl-CoA + CO2 (r0541_GPRSPLIT_1), EC 1.3.8.6
   H [mitochondrion] + Glutaryl-CoA [mitochondrion] + Ubiquinone [mitochondrion] + 0.0578704 Pseudo-metabolite of protein ENSG00000105607 [sMOMENT] + 2.78513 prot_pool pseudometabolite for unmeasured proteins [autoPACMEN] => CO2 [mitochondrion] + Crotonoyl-CoA [mitochondrion] + Ubiquinol [mitochondrion]
   Genes: GCDH

Proline / ornithine degradation
1. r0074 L-Glutamate 5-semialdehyde + NAD+ + H2O --> L-Glutamate + NADH + H+ (r0074_GPRSPLIT_1), EC 1.2.1.88
   H2O [mitochondrion] + NAD [mitochondrion] + L-Glutamate 5-semialdehyde [mitochondrion] + 0.00395347 Pseudo-metabolite of protein ENSG00000159423 [sMOMENT] + 0.244004 prot_pool pseudometabolite for unmeasured proteins [autoPACMEN] => 2 H [mitochondrion] + NADH [mitochondrion] + L-Glutamate [mitochondrion]
   Genes: ALDH4A1

Glutamate degradation/synthesis - cytosolic
1. GLUDxi L-Glutamate + NAD+ + H2O --> 2-Oxoglutarate + NH3 + NADH + H+ (GLUDxi_GPRSPLIT_1), EC 1.4.1.3
   H2O [cytosol] + NAD [cytosol] + L-Glutamate [cytosol] + 0.0042735 Pseudo-metabolite of protein ENSG00000148672 [sMOMENT] + 0.262385 prot_pool pseudometabolite for unmeasured proteins [autoPACMEN] => Ammonia [cytosol] + H [cytosol] + NADH [cytosol] + 2-Oxoglutarate [cytosol]
   Genes: GLUD1
2. GLUDy L-Glutamate + NADP+ + H2O --> 2-Oxoglutarate + NH3 + NADPH + H+ (GLUDy_GPRSPLIT_1), EC 1.4.1.3
   H2O [cytosol] + NADP [cytosol] + L-Glutamate [cytosol] + 0.0213675 Pseudo-metabolite of protein ENSG00000148672 [sMOMENT] + 1.31192 prot_pool pseudometabolite for unmeasured proteins [autoPACMEN] => Ammonia [cytosol] + H [cytosol] + NADPH [cytosol] + 2-Oxoglutarate [cytosol]
   Genes: GLUD1

Glutamine synthesis
1. GLNS ATP + L-Glutamate + NH3 --> ADP + Orthophosphate + L-Glutamine (GLNS_GPRSPLIT_1), EC 6.3.1.2
   Ammonia [cytosol] + ATP [cytosol] + L-Glutamate [cytosol] + 0.00586648 Pseudo-metabolite of protein ENSG00000135821 [sMOMENT] + 0.246768 prot_pool pseudometabolite for unmeasured proteins [autoPACMEN] => H [cytosol] + ADP [cytosol] + Orthophosphate [cytosol] + L-Glutamine [cytosol]
   Genes: GLUL

Glutamine degradation
1. GLUNm L-Glutamine + H2O --> L-Glutamate + NH3 (GLUNm_GPRSPLIT_1), EC 3.5.1.2
   H2O [mitochondrion] + L-Glutamine [mitochondrion] + 0.245641 prot_pool pseudometabolite for unmeasured proteins [autoPACMEN] => Ammonia [mitochondrion] + L-Glutamate [mitochondrion] + arm reaction metabolite for splitting of GLUNm [sMOMENT]
   Genes: GLS2
2. GLUNm L-Glutamine + H2O --> L-Glutamate + NH3 (GLUNm_GPRSPLIT_2), EC 3.5.1.2
   H2O [mitochondrion] + L-Glutamine [mitochondrion] + 0.0037037 Pseudo-metabolite of protein ENSG00000115419 [sMOMENT] + 0.272078 prot_pool pseudometabolite for unmeasured proteins [autoPACMEN] => Ammonia [mitochondrion] + L-Glutamate [mitochondrion] + arm reaction metabolite for splitting of GLUNm [sMOMENT]
   Genes: GLS

Glutamine degradation - cytosolic
1. GLUN MitoCore L-Glutamine + H2O --> L-Glutamate + NH3 (GLUN_MitoCore_GPRSPLIT_1), EC 3.5.1.2
   H2O [cytosol] + L-Glutamine [cytosol] + 0.0037037 Pseudo-metabolite of protein ENSG00000115419 [sMOMENT] + 0.272078 prot_pool pseudometabolite for unmeasured proteins [autoPACMEN] => Ammonia [cytosol] + L-Glutamate [cytosol] + arm reaction metabolite for splitting of GLUN_MitoCore [sMOMENT]
   Genes: GLS
2. GLUN MitoCore L-Glutamine + H2O --> L-Glutamate + NH3 (GLUN_MitoCore_GPRSPLIT_2), EC 3.5.1.2
   H2O [cytosol] + L-Glutamine [cytosol] + 0.0037037 Pseudo-metabolite of protein ENSG00000084774 [sMOMENT] + 0.899941 prot_pool pseudometabolite for unmeasured proteins [autoPACMEN] => Ammonia [cytosol] + L-Glutamate [cytosol] + arm reaction metabolite for splitting of GLUN_MitoCore [sMOMENT]
   Genes: CAD

Glutathione synthesis
1. GLUCYS ATP + L-Glutamate + L-Cysteine --> ADP + Orthophosphate + gamma-L-Glutamyl-L-cysteine (GLUCYS_GPRSPLIT_1), EC 6.3.2.2
   ATP [cytosol] + L-Glutamate [cytosol] + L-Cysteine [cytosol] + 0.115741 Pseudo-metabolite of protein ENSG00000001084 [sMOMENT] + 8.42199 prot_pool pseudometabolite for unmeasured proteins [autoPACMEN] => H [cytosol] + ADP [cytosol] + Orthophosphate [cytosol] + gamma-L-Glutamyl-L-cysteine [cytosol]
   Genes: GCLC
2. GTHS ATP + gamma-L-Glutamyl-L-cysteine + Glycine --> ADP + Orthophosphate + Glutathione (GTHS_GPRSPLIT_1), EC 6.3.2.3
   ATP [cytosol] + Glycine [cytosol] + gamma-L-Glutamyl-L-cysteine [cytosol] + 0.0106838 Pseudo-metabolite of protein ENSG00000100983 [sMOMENT] + 0.559669 prot_pool pseudometabolite for unmeasured proteins [autoPACMEN] => H [cytosol] + ADP [cytosol] + Orthophosphate [cytosol] + Glutathione [cytosol]
   Genes: GSS

Electron transport chain CI
1. CI MitoCore NADH dehydrogenase (CI_MitoCore_TG_forward), EC 1.6.5.3, 1.6.5.8, 1.6.5.9
   H [mitochondrion] + 3.996 Proton Motive Force [mitochondrion] + NADH [mitochondrion] + 0.999 Ubiquinone [mitochondrion] + 0.002 Oxygen [mitochondrion] => 3.996 Proton Motive Force [cytosol] + NAD [mitochondrion] + 0.999 Ubiquinol [mitochondrion] + 0.002 O2.- [mitochondrion]
   Genes: (ENSG000001152863 and NDUFS8 and NDUFV2 and NDUFS3 and NDUFS2 and NDUFV1 and NDUFS1 and MT-ND1 and MT-ND2 and MT-ND3 and MT-ND4 and MT-ND4L and MT-ND5 and MT-ND6 and NDUFS6 and NDUFA12 and NDUFS4 and NDUFA9 and NDUFAB1 and NDUFA2 and NDUFB3 and NDUFA5 and NDUFA6 and NDUFA11 and NDUFB11 and NDUFS5 and NDUFB4 and NDUFA13 and NDUFB7 and NDUFA8 and NDUFB9 and NDUFB10 and NDUFB8 and NDUFC2 and NDUFB2 and NDUFA7 and NDUFA3 and NDUFB5 and NDUFB1 and NDUFC1 and NDUFA10 and NDUFV3 and NDUFB6 and COXFA4) or (ENSG000001152863 and NDUFS8 and NDUFV2 and NDUFS3 and NDUFS2 and NDUFV1 and NDUFS1 and MT-ND1 and MT-ND2 and MT-ND3 and MT-ND4 and MT-ND4L and MT-ND5 and MT-ND6 and NDUFS6 and NDUFA12 and NDUFS4 and NDUFA9 and NDUFAB1 and NDUFA2 and NDUFB3 and NDUFA5 and NDUFA6 and NDUFA11 and NDUFB11 and NDUFS5 and NDUFB4 and NDUFA13 and NDUFB7 and NDUFA8 and NDUFB9 and NDUFB10 and NDUFB8 and NDUFC2 and NDUFB2 and NDUFA7 and NDUFA3 and NDUFB5 and NDUFB1 and NDUFC1 and NDUFA10 and NDUFV3 and NDUFB6 and COXFA4L2)
2. CI MitoCore NADH dehydrogenase (CI_MitoCore_TG_reverse), EC 1.6.5.3, 1.6.5.8, 1.6.5.9
   3.996 Proton Motive Force [cytosol] + NAD [mitochondrion] + 0.999 Ubiquinol [mitochondrion] + 0.002 O2.- [mitochondrion] => H [mitochondrion] + 3.996 Proton Motive Force [mitochondrion] + NADH [mitochondrion] + 0.999 Ubiquinone [mitochondrion] + 0.002 Oxygen [mitochondrion]
   Genes: (ENSG000001152863 and NDUFS8 and NDUFV2 and NDUFS3 and NDUFS2 and NDUFV1 and NDUFS1 and MT-ND1 and MT-ND2 and MT-ND3 and MT-ND4 and MT-ND4L and MT-ND5 and MT-ND6 and NDUFS6 and NDUFA12 and NDUFS4 and NDUFA9 and NDUFAB1 and NDUFA2 and NDUFB3 and NDUFA5 and NDUFA6 and NDUFA11 and NDUFB11 and NDUFS5 and NDUFB4 and NDUFA13 and NDUFB7 and NDUFA8 and NDUFB9 and NDUFB10 and NDUFB8 and NDUFC2 and NDUFB2 and NDUFA7 and NDUFA3 and NDUFB5 and NDUFB1 and NDUFC1 and NDUFA10 and NDUFV3 and NDUFB6 and COXFA4) or (ENSG000001152863 and NDUFS8 and NDUFV2 and NDUFS3 and NDUFS2 and NDUFV1 and NDUFS1 and MT-ND1 and MT-ND2 and MT-ND3 and MT-ND4 and MT-ND4L and MT-ND5 and MT-ND6 and NDUFS6 and NDUFA12 and NDUFS4 and NDUFA9 and NDUFAB1 and NDUFA2 and NDUFB3 and NDUFA5 and NDUFA6 and NDUFA11 and NDUFB11 and NDUFS5 and NDUFB4 and NDUFA13 and NDUFB7 and NDUFA8 and NDUFB9 and NDUFB10 and NDUFB8 and NDUFC2 and NDUFB2 and NDUFA7 and NDUFA3 and NDUFB5 and NDUFB1 and NDUFC1 and NDUFA10 and NDUFV3 and NDUFB6 and COXFA4L2)

Ornithine degradation
1. ORNTArm L-Ornithine + 2-Oxoglutarate --> L-Glutamate 5-semialdehyde + L-Glutamate (ORNTArm_TG_forward), EC 2.6.1.13
   2-Oxoglutarate [mitochondrion] + L-Ornithine [mitochondrion] + 3.02965 prot_pool pseudometabolite for unmeasured proteins [autoPACMEN] => L-Glutamate [mitochondrion] + L-Glutamate 5-semialdehyde [mitochondrion]
   Genes: OAT
2. ORNTArm L-Ornithine + 2-Oxoglutarate --> L-Glutamate 5-semialdehyde + L-Glutamate (ORNTArm_TG_reverse), EC 2.6.1.13
   L-Glutamate [mitochondrion] + L-Glutamate 5-semialdehyde [mitochondrion] + 3.02965 prot_pool pseudometabolite for unmeasured proteins [autoPACMEN] => 2-Oxoglutarate [mitochondrion] + L-Ornithine [mitochondrion]
   Genes: OAT

Electron transport chain CII
1. CII MitoCore succinate dehydrogenase (CII_MitoCore_GPRSPLIT_1_TG_forward), EC 1.3.5.1
   Ubiquinone [mitochondrion] + Succinate [mitochondrion] + 0.00514403 Pseudo-metabolite of protein ENSG00000073578 [sMOMENT] + 0.00514403 Pseudo-metabolite of protein ENSG00000117118 [sMOMENT] + 0.632366 prot_pool pseudometabolite for unmeasured proteins [autoPACMEN] => Ubiquinol [mitochondrion] + Fumarate [mitochondrion]
   Genes: SDHA and SDHB and SDHC
2. CII MitoCore succinate dehydrogenase (CII_MitoCore_GPRSPLIT_1_TG_reverse), EC 1.3.5.1
   Ubiquinol [mitochondrion] + Fumarate [mitochondrion] + 0.00356125 Pseudo-metabolite of protein ENSG00000073578 [sMOMENT] + 0.00356125 Pseudo-metabolite of protein ENSG00000117118 [sMOMENT] + 0.437792 prot_pool pseudometabolite for unmeasured proteins [autoPACMEN] => Ubiquinone [mitochondrion] + Succinate [mitochondrion]
   Genes: SDHA and SDHB and SDHC

Electron transport chain CIII
1. CIII MitoCore cytochrome c reductase (CIII_MitoCore_GPRSPLIT_1_TG_forward), EC 1.10.2.2
   2 Proton Motive Force [mitochondrion] + 2 Ferricytochrome c [mitochondrion] + Ubiquinol [mitochondrion] + 7.00621e-05 Pseudo-metabolite of protein ENSG00000179091 [sMOMENT] + 7.00621e-05 Pseudo-metabolite of protein ENSG00000172115 [sMOMENT] + 7.00621e-05 Pseudo-metabolite of protein ENSG00000169021 [sMOMENT] + 7.00621e-05 Pseudo-metabolite of protein ENSG00000156467 [sMOMENT] + 7.00621e-05 Pseudo-metabolite of protein ENSG00000173660 [sMOMENT] + 7.00621e-05 Pseudo-metabolite of protein ENSG00000140740 [sMOMENT] + 7.00621e-05 Pseudo-metabolite of protein ENSG00000010256 [sMOMENT] + 7.00621e-05 Pseudo-metabolite of protein ENSG00000127540 [sMOMENT] + 0.0211062 prot_pool pseudometabolite for unmeasured proteins [autoPACMEN] => 4 Proton Motive Force [cytosol] + Ubiquinone [mitochondrion] + 2 Ferrocytochrome c [mitochondrion]
   Genes: MT-CYB and CYC1 and CYCS and UQCRFS1 and UQCRB and UQCRH and UQCRC2 and UQCRC1 and UQCR11 and UQCR10 and TTC19
2. CIII MitoCore cytochrome c reductase (CIII_MitoCore_GPRSPLIT_1_TG_reverse), EC 1.10.2.2
   4 Proton Motive Force [cytosol] + Ubiquinone [mitochondrion] + 2 Ferrocytochrome c [mitochondrion] + 0.00351617 Pseudo-metabolite of protein ENSG00000179091 [sMOMENT] + 0.00351617 Pseudo-metabolite of protein ENSG00000172115 [sMOMENT] + 0.00351617 Pseudo-metabolite of protein ENSG00000169021 [sMOMENT] + 0.00351617 Pseudo-metabolite of protein ENSG00000156467 [sMOMENT] + 0.00351617 Pseudo-metabolite of protein ENSG00000173660 [sMOMENT] + 0.00351617 Pseudo-metabolite of protein ENSG00000140740 [sMOMENT] + 0.00351617 Pseudo-metabolite of protein ENSG00000010256 [sMOMENT] + 0.00351617 Pseudo-metabolite of protein ENSG00000127540 [sMOMENT] + 1.05925 prot_pool pseudometabolite for unmeasured proteins [autoPACMEN] => 2 Proton Motive Force [mitochondrion] + 2 Ferricytochrome c [mitochondrion] + Ubiquinol [mitochondrion]
   Genes: MT-CYB and CYC1 and CYCS and UQCRFS1 and UQCRB and UQCRH and UQCRC2 and UQCRC1 and UQCR11 and UQCR10 and TTC19

FA and ketone body metabolism / Ketogenesis
1. ACACT1rm 2 Acetyl-CoA --> CoA + Acetoacetyl-CoA (ACACT1rm_GPRSPLIT_1_TG_forward), EC 2.3.1.9
   2 Acetyl-CoA [mitochondrion] + 0.000897505 Pseudo-metabolite of protein ENSG00000075239 [sMOMENT] + 0.0405672 prot_pool pseudometabolite for unmeasured proteins [autoPACMEN] => CoA [mitochondrion] + Acetoacetyl-CoA [mitochondrion]
   Genes: ACAT1
2. ACACT1rm 2 Acetyl-CoA --> CoA + Acetoacetyl-CoA (ACACT1rm_GPRSPLIT_1_TG_reverse), EC 2.3.1.9
   CoA [mitochondrion] + Acetoacetyl-CoA [mitochondrion] + 0.00692713 Pseudo-metabolite of protein ENSG00000075239 [sMOMENT] + 0.313106 prot_pool pseudometabolite for unmeasured proteins [autoPACMEN] => 2 Acetyl-CoA [mitochondrion]
   Genes: ACAT1